One subsystem of 46503.2312 (emmamglass/PATHGENN), a genome-scale metabolic model of Parabacteroides merdae: 28 reactions and 28 genes.
The model file names no subsystems; reactions are grouped by the subsystem or pathway that their identifiers have in BiGG, VMH, KEGG or MetaCyc, so a group may be only a fragment of its pathway.
Gene identifiers with a prefix, such as pdi:BDI_2672, appear to be sequence matches in KEGG and can belong to other species.

1. ARGINASE-RXN, EC 3.5.3.1
   L-Arginine + H2O <=> Urea + Ornithine  (cytosol)
   Genes: pdi:BDI_2672

2. L-Ornithine:2-oxo-acid aminotransferase, EC 2.6.1.13
   Ornithine + 2-Oxoglutarate <=> L-Glutamate5-semialdehyde + L-Glutamate  (cytosol)
   Genes: pdi:BDI_2673

3. Amino-Acid N-Acetyltransferase, EC 2.3.1.1
   Acetyl-CoA + L-Glutamate => N-Acetyl-L-glutamate + CoA + H+  (cytosol)
   Genes: acp:A2cp1_1084 or cphy:B5808_04245 or ade:Adeh_1022

4. ACETYLGLUTKIN-RXN, EC 2.7.2.8
   ATP + N-Acetyl-L-glutamate <=> ADP + n-acetylglutamyl-phosphate  (cytosol)
   Genes: pdi:BDI_0488

5. N-Acetyl-G-Glutamyl-Phosphate Reductase, Irreversible, Mitochondrial, EC 1.2.1.38
   n-acetylglutamyl-phosphate + NADPH + H+ <=> 2-Acetamido-5-oxopentanoate + NADP + Phosphate  (cytosol)
   Genes: parc:CI960_03450

6. 2-N-acetyl-L-ornithine:2-oxoglutarate 5-aminotransferase, EC 2.6.1.11
   N-Acetylornithine + 2-Oxoglutarate <=> L-Glutamate + 2-Acetamido-5-oxopentanoate  (cytosol)
   Genes: pdi:BDI_0067

7. ATP-L-glutamate 5-phosphotransferase, EC 2.7.2.11
   ATP + L-Glutamate <=> L-Glutamyl 5-phosphate + ADP  (cytosol)
   Genes: pdi:BDI_2256

8. Glutamate-5-Semialdehyde Dehydrogenase, Glyoxysome, EC 1.2.1.41
   NADPH + H+ + L-Glutamyl 5-phosphate => NADP + Phosphate + L-Glutamate5-semialdehyde  (cytosol)
   Genes: pdi:BDI_2257

9. L-Glutamate 5-semialdehyde:NAD+ oxidoreductase, EC 1.2.1.88, 1.5.1.12
   H2O + NAD + L-Glutamate5-semialdehyde <=> NADH + L-Glutamate + 2 H+  (cytosol)
   Genes: pdi:BDI_2252 or cyp:PCC8801_0117

10. L-erythro-4-Hydroxyglutamate:2-oxoglutarate aminotransferase, EC 2.6.1.1, 2.6.1.23
   (2S,4R)-2-amino-4-hydroxypentanedioate + 2-Oxoglutarate <=> (2R)-2-hydroxy-4-oxopentanedioate + L-Glutamate  (cytosol)
   Genes: pdi:BDI_3491 or pdi:BDI_2026 or acf:AciM339_0622

11. Ornithine Decarboxylase, EC 4.1.1.17
   Ornithine + H+ => Putrescine + CO2  (cytosol)
   Genes: nsh:GXM_10276

12. Acetyl-Coa:Putrescine N-Acetyltransferase, EC 2.3.1.57
   Acetyl-CoA + Putrescine => N-Acetylputrescine + CoA + H+  (cytosol)
   Genes: pdi:BDI_1432

13. 2-N-acetyl-L-ornithine amidohydrolase, EC 3.5.1.14, 3.5.1.16
   H2O + N-Acetylornithine <=> Acetate + Ornithine  (cytosol)
   Genes: parc:CI960_21690

14. N-acetyl-L-citrulline amidohydrolase, EC 3.5.1.16
   N-Acetyl-L-citrulline + H2O <=> Acetate + Citrulline  (cytosol)
   Genes: parc:CI960_21690

15. carbamoyl-phosphate:N2-succinyl-L-ornithine carbamoyltransferase, EC 2.1.3.11
   N2-Succinyl-L-ornithine + Carbamoylphosphate => N-Succinyl-L-citrulline + Phosphate + H+  (cytosol)
   Genes: parc:CI960_17480

16. 4-Guanidinobutanamide amidohydrolase, EC 3.5.1.4
   4-Guanidinobutanamide + H2O => 4-Guanidinobutanoate + NH3  (cytosol)
   Genes: vei:Veis_0353 or lagg:B0E33_10030

17. L-erythro-4-Hydroxyglutamate:NAD+ oxidoreductase, EC 1.5.1.12, 1.5.99.8
   4-Hydroxy-L-glutamate + NADH + 2 H+ <=> L-4-Hydroxyglutamatesemialdehyde + H2O + NAD  (cytosol)
   Genes: pdi:BDI_2252 or cyp:PCC8801_0117

18. 1-pyrroline-5-carboxylate reductase, EC 1.5.1.2
   L-Proline + NADP <=> NADPH + 2 H+ + 1-Pyrroline-5-carboxylate  (cytosol)
   Genes: pdi:BDI_2250

19. 1-pyrroline-5-carboxylate reductase, EC 1.5.1.2
   NAD + L-Proline <=> NADH + 2 H+ + 1-Pyrroline-5-carboxylate  (cytosol)
   Genes: pdi:BDI_2250

20. HPROa, EC 1.5.1.2
   trans-4-Hydroxy-L-proline + NAD <=> 3-Hydroxy-L-1-pyrroline-5-carboxylate + NADH + 2 H+  (cytosol)
   Genes: pdi:BDI_2250

21. L-hydroxyproline dehydrogenase (NADP), EC 1.5.1.2
   NADP + trans-4-Hydroxy-L-proline <=> NADPH + 2 H+ + 3-Hydroxy-L-1-pyrroline-5-carboxylate  (cytosol)
   Genes: pdi:BDI_2250

22. Proline Racemase, EC 5.1.1.4
   L-Proline => D-Proline  (cytosol)
   Genes: hdi:HDIA_0807

23. ARGDC, EC 4.1.1.19
   L-Arginine + H+ <=> CO2 + Agmatine  (cytosol)
   Genes: bvu:BVU_1337

24. AGMATINE-DEIMINASE-RXN, EC 3.5.3.12
   Agmatine + H2O => N-Carbamoylputrescine + NH3  (cytosol)
   Genes: pdi:BDI_1176

25. N-Carbamoylputrescine amidohydrolase, EC 3.5.1.53
   N-Carbamoylputrescine + H2O + 2 H+ => CO2 + NH3 + Putrescine  (cytosol)
   Genes: parc:CI960_09590

26. Creatinine iminohydrolase, EC 3.5.4.1, 3.5.4.21
   Creatinine + H2O + H+ <=> N-Methylhydantoin + NH3  (cytosol)
   Genes: loki:Lokiarch_40350

27. carboxyspermidine carboxy-lyase (spermidine-forming), EC 4.1.1.-, 4.1.1.96
   (2S)-2-amino-5-[(3-aminopropyl)amino]pentanoate + H+ => Spermidine + CO2  (cytosol)
   Genes: pdi:BDI_0940

28. carboxynorspermidine carboxy-lyase (norspermidine-forming), EC 4.1.1.-, 4.1.1.96
   (2S)-2-amino-4-[(3-aminopropyl)amino]butanoate + H+ => Bis(3-aminopropyl)amine + CO2  (cytosol)
   Genes: pdi:BDI_0940

Genes: pdi:BDI_2673, nsh:GXM_10276, pdi:BDI_1176, pdi:BDI_2672, acp:A2cp1_1084, cphy:B5808_04245, ade:Adeh_1022, pdi:BDI_1432, pdi:BDI_2256, parc:CI960_17480, pdi:BDI_3491, pdi:BDI_2026, acf:AciM339_0622, parc:CI960_09590, parc:CI960_03450, vei:Veis_0353, lagg:B0E33_10030, pdi:BDI_2252, cyp:PCC8801_0117, pdi:BDI_0067, pdi:BDI_2257, pdi:BDI_2250, hdi:HDIA_0807, pdi:BDI_0488, parc:CI960_21690, bvu:BVU_1337, loki:Lokiarch_40350, pdi:BDI_0940

Subsystem: Arginine and proline metabolism